glycogen degradation I in an organism or community that the file does not name
Subsystem of Core_model_1_0_0_alpha (Toepfer-Lab/C3-C4_spectrum), a genome-scale metabolic model of an organism or community that the file does not name. It holds 4 reactions.

1. GLUCOKIN-RXN:Glucokinase, EC 2.7.1.2
   ATP + beta-D-Glucose → H+ + ADP + GLC-6-P  (cytoplasm)

2. PHOSPHOGLUCMUT-RXN:|Phosphoglucomutase|, EC 5.4.2.2
   GLC-1-P ⇌ GLC-6-P  (cytoplasm)

3. GLUCOKIN-RXN:Glucokinase, EC 2.7.1.2
   ATP + beta-D-Glucose → H+ + ADP + GLC-6-P  (plastid)

4. PHOSPHOGLUCMUT-RXN:|Phosphoglucomutase|, EC 5.4.2.2
   GLC-1-P ⇌ GLC-6-P  (plastid)